# One carbon pool by folate - Paenibacillus sp. 32O-W
KEGG pathway pow00670
Organism: Paenibacillus sp. 32O-W (Prokaryotes > Bacteria > Bacilli > Paenibacillus)
Derived from the reference map by orthology, which does not show that the pathway is active here.
Class: Metabolism > Metabolism of cofactors and vitamins

## C1-unit interconversion, prokaryotes (module M00140, partly present)
1) Tetrahydrofolate <=> 5,10-Methylenetetrahydrofolate. 5,10-Methylenetetrahydrofolate + Glycine + H2O <=> Tetrahydrofolate + L-Serine (R00945, EC 2.1.2.1). Catalysed by glycine hydroxymethyltransferase: IJ21_05810.
2) 5,10-Methylenetetrahydrofolate <=> 5,10-Methenyltetrahydrofolate. 5,10-Methylenetetrahydrofolate + NADP+ <=> 5,10-Methenyltetrahydrofolate + NADPH (R01220, EC 1.5.1.5). Catalysed by methylenetetrahydrofolate dehydrogenase (NADP+) / methenyltetrahydrofolate cyclohydrolase: IJ21_30030.
3) 5,10-Methenyltetrahydrofolate <=> 10-Formyltetrahydrofolate. 5,10-Methenyltetrahydrofolate + H2O <=> 10-Formyltetrahydrofolate + H+ (R01655, EC 3.5.4.9). Catalysed by methylenetetrahydrofolate dehydrogenase (NADP+) / methenyltetrahydrofolate cyclohydrolase: IJ21_30030.
4) 10-Formyltetrahydrofolate <=> Tetrahydrofolate. Reaction R00943. No gene is listed for this step.

## Methionine degradation (module M00035, partly present)
1) L-Methionine => S-Adenosyl-L-methionine. Orthophosphate + Diphosphate + S-Adenosyl-L-methionine <=> ATP + L-Methionine + H2O (R00177, EC 2.5.1.6). Catalysed by S-adenosylmethionine synthetase: IJ21_06410.
2) S-Adenosyl-L-methionine => S-Adenosyl-L-homocysteine. S-Adenosyl-L-methionine + DNA cytosine <=> S-Adenosyl-L-homocysteine + 5-Methylcytosine in DNA (R04858, EC 2.1.1.37). Catalysed by DNA (cytosine-5)-methyltransferase 1: IJ21_34620.
3) S-Adenosyl-L-homocysteine => L-Homocysteine. S-Adenosyl-L-homocysteine + H2O <=> Adenosine + L-Homocysteine (R00192, EC 3.13.2.1). Catalysed by adenosylhomocysteinase: IJ21_19410.
4) L-Serine + L-Homocysteine => L-Cystathionine. Reaction R01290. No gene is listed for this step.

## Further reactions
* 5-Methyltetrahydrofolate <=> Tetrahydrofolate. 5-Methyltetrahydrofolate + L-Homocysteine <=> Tetrahydrofolate + L-Methionine (R00946, EC 2.1.1.13). Catalysed by 5-methyltetrahydrofolate--homocysteine methyltransferase: IJ21_25380; methionine synthase / methylenetetrahydrofolate reductase (NADH): IJ21_20650.
* 5,10-Methylenetetrahydrofolate <=> Dihydrofolate. dUMP + 5,10-Methylenetetrahydrofolate <=> Dihydrofolate + dTMP (R02101, EC 2.1.1.45). Catalysed by thymidylate synthase: IJ21_25830.
* Dihydrofolate <=> Tetrahydrofolate. Tetrahydrofolate + NAD+ <=> Dihydrofolate + NADH + H+ (R00936, EC 1.5.1.3). Catalysed by dihydrofolate reductase: IJ21_25840.
* Dihydrofolate <=> Tetrahydrofolate. Tetrahydrofolate + NADP+ <=> Dihydrofolate + NADPH + H+ (R00939, EC 1.5.1.3). Catalysed by dihydrofolate reductase: IJ21_25840.
* 5,10-Methylenetetrahydrofolate <=> Tetrahydrofolate. 5,10-Methylenetetrahydrofolate + dUMP + NADPH + H+ <=> Tetrahydrofolate + dTMP + NADP+ (R06613, EC 2.1.1.148). Catalysed by thymidylate synthase (FAD): IJ21_38640.
* 5,10-Methylenetetrahydrofolate => 5-Methyltetrahydrofolate. 5-Methyltetrahydrofolate + NAD+ <=> 5,10-Methylenetetrahydrofolate + NADH + H+ (R07168, EC 1.5.1.54). Catalysed by methionine synthase / methylenetetrahydrofolate reductase (NADH): IJ21_20650.
* Folinic acid => 5,10-Methenyltetrahydrofolate. ATP + Folinic acid + H+ <=> ADP + Orthophosphate + 5,10-Methenyltetrahydrofolate (R02301, EC 6.3.3.2). Catalysed by 5-formyltetrahydrofolate cyclo-ligase: IJ21_42950.
* 5,10-Methenyltetrahydrofolate => Tetrahydrofolate. 5'-Phosphoribosylglycinamide + 5,10-Methenyltetrahydrofolate + H2O <=> 5'-Phosphoribosyl-N-formylglycinamide + Tetrahydrofolate (R04326, EC 2.1.2.2). Catalysed by phosphoribosylglycinamide formyltransferase 1: IJ21_46380.
* 10-Formyltetrahydrofolate => Tetrahydrofolate. 10-Formyltetrahydrofolate + H2O <=> Formate + Tetrahydrofolate (R00944, EC 3.5.1.10). Catalysed by formyltetrahydrofolate deformylase: IJ21_41300.
* 10-Formyltetrahydrofolate <=> Tetrahydrofolate. 10-Formyltetrahydrofolate + 5'-Phosphoribosylglycinamide <=> Tetrahydrofolate + 5'-Phosphoribosyl-N-formylglycinamide (R04325, EC 2.1.2.2). Catalysed by phosphoribosylglycinamide formyltransferase 1: IJ21_46380.
* 10-Formyltetrahydrofolate <=> Tetrahydrofolate. 10-Formyltetrahydrofolate + 1-(5'-Phosphoribosyl)-5-amino-4-imidazolecarboxamide <=> Tetrahydrofolate + 1-(5'-Phosphoribosyl)-5-formamido-4-imidazolecarboxamide (R04560, EC 2.1.2.3). Catalysed by phosphoribosylaminoimidazolecarboxamide formyltransferase / IMP cyclohydrolase: IJ21_46370.
* Folate => Tetrahydrofolate. Tetrahydrofolate + 2 NAD+ <=> Folate + 2 NADH + 2 H+ (R00937, EC 1.5.1.3). Catalysed by dihydrofolate reductase: IJ21_25840.
* Folate => Tetrahydrofolate. Tetrahydrofolate + 2 NADP+ <=> Folate + 2 NADPH + 2 H+ (R00940, EC 1.5.1.3). Catalysed by dihydrofolate reductase: IJ21_25840.
* Folate <=> Dihydrofolate. Dihydrofolate + NAD+ <=> Folate + NADH + H+ (R02235, EC 1.5.1.3). Catalysed by dihydrofolate reductase: IJ21_25840.
* Folate <=> Dihydrofolate. Dihydrofolate + NADP+ <=> Folate + NADPH + H+ (R02236, EC 1.5.1.3). Catalysed by dihydrofolate reductase: IJ21_25840.

## Other genes on the map
* IJ21_25810: dihydrolipoamide dehydrogenase [K00382; EC 1.8.1.4]
* IJ21_29910: dihydrolipoamide dehydrogenase [K00382; EC 1.8.1.4]
